Valine, leucine and isoleucine degradation in Chlamydia trachomatis serovar A (strain A2497)
Subsystem of Path2Models BMID000000142015, a genome-scale metabolic model of Chlamydia trachomatis serovar A (strain A2497). It holds 14 reactions and 10 genes.
The model assigns no subsystems; reactions are grouped by the KEGG pathway of their KEGG reaction, so a group may be only a fragment of its pathway. Arrows are two-way because the pipeline did not curate directions.

1. R07600 (MNXR60444_i), EC 1.2.4.4
   H(+) + [Dihydrolipoyllysine-residue (2-methylpropanoyl)transferase] S-(2-methylpropanoyl)dihydrolipoyllysine + Thiamine diphosphate <-> 2-Methyl-1-hydroxypropyl-TPP + Enzyme N6-(lipoyl)lysine  (intracellular)
   Genes: CTR_3381

2. R07599 (MNXR60443_i), EC 1.2.4.4
   2 H(+) + 3-methyl-2-oxobutanoate + Thiamine diphosphate <-> CO(2) + 2-Methyl-1-hydroxypropyl-TPP  (intracellular)
   Genes: CTR_3381

3. R07603 (MNXR60447_i), EC 1.2.4.4
   2 H(+) + (S)-3-methyl-2-oxovalerate + Thiamine diphosphate <-> CO(2) + 2-Methyl-1-hydroxybutyl-TPP  (intracellular)
   Genes: CTR_3381 or CTR_5601

4. R07604 (MNXR60448_i), EC 1.2.4.4
   H(+) + [Dihydrolipoyllysine-residue (2-methylpropanoyl)transferase] S-(2-methylbutanoyl)dihydrolipoyllysine + Thiamine diphosphate <-> 2-Methyl-1-hydroxybutyl-TPP + Enzyme N6-(lipoyl)lysine  (intracellular)
   Genes: CTR_3381 or CTR_5601

5. enzyme N6-(dihydrolipoyl)lysine:NAD+ oxidoreductase (MNXR60456_i), EC 1.8.1.4
   H(+) + NADH(2-) + Enzyme N6-(lipoyl)lysine <-> dihydrolipoylprotein + NAD(+)  (intracellular)
   Genes: CTR_5601 or CTR_0531 or CTR_0541 or CTR_3991 or CTR_3381 or CTR_2401 or CTR_2411 or CTR_2421

6. (S)-2-methylbutanoyl-CoA:enzyme N6-(dihydrolipoyl)lysine S-(2-methylbutanoyl)transferase (MNXR59455_i), EC 2.3.1.168
   dihydrolipoylprotein + 2-methylbutanoyl-CoA <-> CoA + [Dihydrolipoyllysine-residue (2-methylpropanoyl)transferase] S-(2-methylbutanoyl)dihydrolipoyllysine  (intracellular)
   Genes: CTR_3381 or CTR_5601

7. (3R)-beta-leucine:NAD+ oxidoreductase(deaminating) (MNXR15507_i), EC 1.4.1.9
   H2O + (3R)-beta-leucine zwitterion + NAD(+) <-> H(+) + NADH(2-) + NH4(+) + 3-oxo-4-methylpentanoate  (intracellular)
   Genes: CTR_7771

8. L-leucine:NAD+ oxidoreductase (deaminating) (MNXR5732_i), EC 1.4.1.9
   H(+) + NADH(2-) + NH4(+) + 4-methyl-2-oxopentanoate <-> L-leucine zwitterion + H2O + NAD(+)  (intracellular)
   Genes: CTR_7771 or MetaCyc_GJU4_822_MONOMER

9. L-Leucine:2-oxoglutarate aminotransferase (MNXR31792_i), EC 2.6.1.42, 2.6.1.6, 2.6.1.67
   4-methyl-2-oxopentanoate + L-glutamate <-> L-leucine zwitterion + 2-oxoglutarate  (intracellular)
   Genes: CTR_7771

10. L-Valine:2-oxoglutarate aminotransferase (MNXR32586_i), EC 2.6.1.42, 2.6.1.6
   3-methyl-2-oxobutanoate + L-glutamate <-> L-valine zwitterion + 2-oxoglutarate  (intracellular)
   Genes: CTR_7771

11. L-Isoleucine:2-oxoglutarate aminotransferase (MNXR31743_i), EC 2.6.1.42, 2.6.1.67
   2-oxoglutarate + L-isoleucine zwitterion <-> (S)-3-methyl-2-oxovalerate + L-glutamate  (intracellular)
   Genes: CTR_7771

12. L-Valine:NAD+ oxidoreductase(deaminating) (MNXR14818_i), EC 1.4.1.23, 1.4.1.9
   H(+) + NADH(2-) + NH4(+) + 3-methyl-2-oxobutanoate <-> L-valine zwitterion + H2O + NAD(+)  (intracellular)
   Genes: CTR_7771

13. R07602 (MNXR60446_i), EC 1.2.4.4
   H(+) + [Dihydrolipoyllysine-residue (2-methylpropanoyl)transferase] S-(3-methylbutanoyl)dihydrolipoyllysine + Thiamine diphosphate <-> 3-Methyl-1-hydroxybutyl-TPP + Enzyme N6-(lipoyl)lysine  (intracellular)
   Genes: CTR_3381

14. R07601 (MNXR60445_i), EC 1.2.4.4
   2 H(+) + 4-methyl-2-oxopentanoate + Thiamine diphosphate <-> CO(2) + 3-Methyl-1-hydroxybutyl-TPP  (intracellular)
   Genes: CTR_3381

Genes: CTR_5601, CTR_0531, CTR_0541, CTR_3991, CTR_3381, CTR_2401, CTR_2411, CTR_2421, CTR_7771, MetaCyc_GJU4_822_MONOMER